One subsystem of GCA_002925905.1 (dienerlab/2026_strain_course), a genome-scale metabolic model of an organism or community that the file does not name: 15 reactions and 12 genes.

- NAD + L-Malate ⇌ H+ + NADH + Oxaloacetate in the cytosol. (S)-malate:NAD+ oxidoreductase (EC 1.1.1.37), encoded by PRDB01000004_1_282. KEGG R00342; MetaNetX MNXR101439.
- ATP + CoA + L-Malate → Phosphate + ADP + Malyl-CoA in the cytosol. (S)-Malate:CoA ligase (ADP-forming) (EC 6.2.1.9), encoded by PRDB01000008_1_24 and PRDB01000008_1_25. KEGG R01256; MetaNetX MNXR106887.
- NAD + Glycerate ⇌ H+ + NADH + Hydroxypyruvate in the cytosol. D-Glycerate:NAD+ 2-oxidoreductase (EC 1.1.1.26), encoded by PRDB01000001_1_12 or PRDB01000011_1_153. KEGG R01388; MetaNetX MNXR100325.
- NADP + Glycerate ⇌ H+ + NADPH + Hydroxypyruvate in the cytosol. D-Glycerate:NADP+ 2-oxidoreductase (EC 1.1.1.81), encoded by PRDB01000001_1_12 or PRDB01000011_1_153. KEGG R01392; MetaNetX MNXR100336.
- H+ + 1,3-Bisphospho-D-glycerate → DPG in the cytosol. 3-phospho-D-glycerate 1,2-phosphomutase (EC 5.4.2.11), encoded by PRDB01000013_1_6. KEGG R01662; MetaNetX MNXR107112.
- H2O + DPG → Phosphate + 2 H+ + 3-Phosphoglycerate in the cytosol. 2,3-bisphospho-D-glycerate 2-phosphohydrolase (EC 5.4.2.11), encoded by PRDB01000013_1_6.
- 2-Phospho-D-glycerate ⇌ 3-Phosphoglycerate in the cytosol. 2-Phospho-D-glycerate 2,3-phosphomutase (EC 5.4.2.12), encoded by PRDB01000001_1_66 or PRDB01000013_1_6. KEGG R01518; MetaNetX MNXR102547.
- NAD + 3-(3,5-Diiodo-4-hydroxyphenyl)lactate ⇌ H+ + NADH + 3,5-Diiodo-4-hydroxyphenylpyruvate in the cytosol. 3-(3,5-Diiodo-4-hydroxyphenyl)lactate:NAD+ oxidoreductase (EC 1.1.1.37), encoded by PRDB01000004_1_282. KEGG R03431; MetaNetX MNXR108165.
- 3-Phospho-D-erythronate ⇌ H2O + Phosphoenol-4-deoxy-3-tetrulosonate in the cytosol. 3-Phospho-D-erythronate hydro-lyase (EC 4.2.1.11), encoded by PRDB01000020_1_36. KEGG R04206; MetaNetX MNXR108733.
- ATP + Glycerate → H+ + ADP + 2-Phospho-D-glycerate in the cytosol. ATP:(R)-glycerate 2-phosphotransferase (EC 2.7.1.165), encoded by PRDB01000004_1_180 or PRDB01000020_1_30. KEGG R08572; MetaNetX MNXR100329.
- 2-Phospho-D-glycerate ⇌ H2O + Phosphoenolpyruvate in the cytosol. 2-phospho-D-glycerate hydro-lyase (phosphoenolpyruvate-forming) (EC 4.2.1.11), encoded by PRDB01000020_1_36. KEGG R00658; MetaNetX MNXR97932.
- H2O + CO2 + Phosphoenolpyruvate → Phosphate + H+ + Oxaloacetate in the cytosol. phosphate:oxaloacetate carboxy-lyase (adding phosphate;phosphoenolpyruvate-forming) (EC 4.1.1.31), encoded by PRDB01000001_1_363. KEGG R00345; MetaNetX MNXR103096.
- H2O + Glycine + 5-10-Methylenetetrahydrofolate ⇌ L-Serine + Tetrahydrofolate in the cytosol. 5,10-Methylenetetrahydrofolate:glycine hydroxymethyltransferase (EC 2.1.2.1), encoded by PRDB01000014_1_37. KEGG R00945; MetaNetX MNXR100142.
- L-Serine + H4MPT → H2O + Glycine + 5,10-Methylenetetrahydromethanopterin in the cytosol. 5,10-methylenetetrahydromethanopterin:glycine hydroxymethyltransferase (EC 2.1.2.1), encoded by PRDB01000014_1_37. Closed in the default model.
- Formaldehyde + Tetrahydrofolate → H2O + 5-10-Methylenetetrahydrofolate in the cytosol. formaldehyde thf binding, no gene assigned. KEGG R09093; MetaNetX MNXR112536.

Genes: PRDB01000004_1_282, PRDB01000001_1_363, PRDB01000020_1_36, PRDB01000014_1_37, PRDB01000008_1_24, PRDB01000008_1_25, PRDB01000001_1_12, PRDB01000011_1_153, PRDB01000013_1_6, PRDB01000001_1_66, PRDB01000004_1_180, PRDB01000020_1_30

Subsystem: formaldehyde assimilation I (serine pathway)